KBase model GCF_000739455.1: Reactions with no subsystem (part 1 of 2)
Organism: Corynebacterium imitans
186 reactions and 163 genes.

- 24 UDP-glucose + Palmitoyllipoteichoic acid (n=24), linked, unsubstituted <-> 24 UDP + Palmitoyllipoteichoic acid (n=24), linked, glucose substituted in the cytosol. palmitoyl-lipoteichoic acid synthesis (n=24), linked, glucose substituted (EC 2.4.1.52), encoded by CIMIT_RS08135.
- ATP + CoA + fa6 -> PPi + AMP + fa6coa in the cytosol. FACOAL160(ISO) (EC 6.2.1.3), encoded by CIMIT_RS11510 and CIMIT_RS01220 and CIMIT_RS08885 and CIMIT_RS01225 and CIMIT_RS09125 and CIMIT_RS01060.
- fa6coa + 1-isohexadecanoyl-sn-glycerol 3-phosphate -> CoA + H+ + 1,2-diisohexadecanoyl-sn-glycerol 3-phosphate in the cytosol. isohexadecanoyl-1-acylglycerol-3-phosphate O-acyltransferase (EC 2.3.1.51), encoded by CIMIT_RS08125 and CIMIT_RS10925.
- CTP + 1,2-diisohexadecanoyl-sn-glycerol 3-phosphate <-> PPi + H+ + CDP-1,2-diisohexadecanoylglycerol in the cytosol. isohexadecanoyl-phosphatidate cytidylyltransferase (EC 2.7.7.41), encoded by CIMIT_RS07560.
- Glycerol-3-phosphate + CDP-1,2-diisohexadecanoylglycerol <-> CMP + Diisohexadecanoylphosphatidylglycerophosphate in the cytosol. isohexadecanoyl-CDPdiacylglycerol:sn-glycerol-3-phosphate 3-phosphatidyltransferase (EC 2.7.8.5), encoded by CIMIT_RS06885 and CIMIT_RS07285.
- 24 UDP-N-acetylglucosamine + Anteisoheptadecanoyllipoteichoic acid (n=24), linked, unsubstituted <-> 24 UDP + Anteisoheptadecanoyllipoteichoic acid (n=24), linked, N-acetyl-D-glucosamine in the cytosol. anteisoheptadecanoyl-lipoteichoic acid synthesis (n=24), linked, N-acetylglucosamine substituted (EC 2.7.8.-), encoded by CIMIT_RS04895.
- Citrate <-> Isocitrate in the cytosol. citrate hydroxymutase (EC 4.2.1.3), encoded by CIMIT_RS06380.
- -> DNA replication in the cytosol. DNA replication, encoded by CIMIT_RS06605 and CIMIT_RS07675 and CIMIT_RS00010 and CIMIT_RS01015 and CIMIT_RS00750 and CIMIT_RS03345 and CIMIT_RS05930 and CIMIT_RS05060 and CIMIT_RS00055 and CIMIT_RS05925 and CIMIT_RS09025 and CIMIT_RS08725 and CIMIT_RS01025 and CIMIT_RS00005 and CIMIT_RS09905 and CIMIT_RS11170 and CIMIT_RS00025 and CIMIT_RS04030 and CIMIT_RS07915.
- 35.5403 H2O + 40.1102 ATP + 0.00309647 NAD + 0.00309647 NADP + 0.00309647 CoA + 0.00309647 FAD + 0.00309647 Pyridoxal phosphate + 0.00309647 S-Adenosyl-L-methionine + 0.219088 L-Glutamate + 0.00309647 Heme + 0.00309647 Mn2+ + 0.50987 Glycine + 0.00309647 Zn2+ + 0.427934 L-Alanine + 0.135407 GTP + 0.285438 L-Lysine + 0.200831 L-Aspartate + 0.00309647 GSH + 0.00309647 Sulfate + 0.246697 L-Arginine + 0.0841036 CTP + 0.219088 L-Glutamine + 0.179456 L-Serine + 0.00309647 TPP + 0.00309647 Cu2+ + 0.127801 L-Methionine + 0.0908319 UTP + 0.00309647 Ca2+ + 0.0472019 L-Tryptophan + 0.154519 L-Phenylalanine + 0.120677 L-Tyrosine + 0.0761465 L-Cysteine + 0.00309647 Tetrahydrofolate + 0.00309647 Cl- + 0.375389 L-Leucine + 0.0114371 dATP + 0.00309647 Putrescine + 0.0792636 L-Histidine + 0.184355 L-Proline + 0.200831 L-Asparagine + 0.00309647 Co2+ + 0.352233 L-Valine + 0.211073 L-Threonine + 0.00309647 Calomide + 0.00309647 10-Formyltetrahydrofolate + 0.00309647 K+ + 0.00309647 Riboflavin + 0.0205995 dGTP + 0.00309647 Mg + 0.00309647 Spermidine + 0.241799 L-Isoleucine + 0.00309647 5-Methyltetrahydrofolate + 0.0205995 dCTP + 0.0114371 TTP + 0.00309647 Siroheme + 0.0250106 Bactoprenyl diphosphate + 0.00309647 Fe2+ + 0.00309647 fe3 + 0.00309647 ACP + 0.00309647 2-Demethylmenaquinone 8 + 0.0250106 core oligosaccharide lipid A + 0.00309647 Menaquinone 8 + 0.010648 phosphatidylethanolamine dioctadecanoyl + 0.010648 Phosphatidylglycerol dioctadecanoyl + 0.00309647 Ubiquinone-8 + 0.0250106 Peptidoglycan polymer (n subunits) + 0.010648 Diisoheptadecanoylphosphatidylethanolamine + 0.010648 Dianteisoheptadecanoylphosphatidylethanolamine + 0.010648 Diisoheptadecanoylphosphatidylglycerol + 0.010648 Dianteisoheptadecanoylphosphatidylglycerol + 0.010648 Stearoylcardiolipin (B. subtilis) + 0.010648 Isoheptadecanoylcardiolipin (B. subtilis) + 0.010648 Anteisoheptadecanoylcardiolipin (B. subtilis) + Protein biosynthesis + DNA replication + RNA transcription -> 40 ADP + 39.9969 Phosphate + 0.484591 PPi + 40 H+ + 0.00309647 Dimethylbenzimidazole + 0.00309647 Cobinamide + Biomass + 0.00309647 apo-ACP + 0.0250106 Peptidoglycan polymer (n-1 subunits) in the cytosol. GramNegativeBiomass auto biomass, no gene assigned.
- Prenol-45n teichoic acid-glucose substituted + Peptidoglycan polymer (n-1 subunits) <-> H+ + Undecaprenylphosphate + glycerol teichoic acid (n=45), linked, glucose substituted in the cytosol. Teichoic acid (glucose substituted) export (EC 3.6.3.40), encoded by CIMIT_RS08625.
- Prenol-45n teichoic acid + Peptidoglycan polymer (n-1 subunits) <-> H+ + Undecaprenylphosphate + glycerol teichoic acid (n=45), linked, unsubstituted in the cytosol. Teichoic acid (unsubstituted) export (EC 3.6.3.40), encoded by CIMIT_RS08625.
- Prenol-45n teichoic acid-alanine substituted + Peptidoglycan polymer (n-1 subunits) <-> H+ + Undecaprenylphosphate + glycerol teichoic acid (n=45), linked, D-ala substituted in the cytosol. Teichoic acid (D-alanine substituted) export (EC 3.6.3.40), encoded by CIMIT_RS08625.
- Undecaprenyl-diphospho-N-acetylmuramoyl--N-acetylglucosamine-L-ala-D-glu-meso-2-6-diaminopimeloyl-D-ala-D-ala + Peptidoglycan polymer (n-1 subunits) <-> Bactoprenyl diphosphate + Peptidoglycan polymer (n subunits) in the cytosol. Peptidoglycan subunit synthesis, encoded by CIMIT_RS00900 and CIMIT_RS11190.
- Isopentenyldiphosphate + all-trans-Heptaprenyl diphosphate -> PPi + H+ + Farnesylfarnesylgeraniol in the cytosol. rxn12008 (EC 2.5.1.-), encoded by CIMIT_RS01570.
- Isopentenyldiphosphate + Farnesylfarnesylgeraniol -> PPi + H+ + Solanesyl diphosphate in the cytosol. (E)-octaprenyl-diphosphate:isopentenyl-diphosphate octaprenyltranstransferase (EC 2.5.1.-, 2.5.1.84, 2.5.1.85), encoded by CIMIT_RS01570.
- H2O + gly-asp-L <-> Glycine + L-Aspartate in the cytosol. aminopeptidase (EC 3.4.13.18), encoded by (CIMIT_RS01960 and CIMIT_RS07525) or CIMIT_RS08210 or CIMIT_RS06695 or CIMIT_RS09265.
- H2O + Gly-Phe <-> Glycine + L-Phenylalanine in the cytosol. Gly-Phe aminopeptidase (EC 3.4.11.2), encoded by (CIMIT_RS01960 and CIMIT_RS07525) or CIMIT_RS08210 or CIMIT_RS06695 or CIMIT_RS09265.
- H2O + L-alanylglycine <-> Glycine + L-Alanine in the cytosol. aminopeptidase (EC 3.4.13.18), encoded by (CIMIT_RS01960 and CIMIT_RS07525) or CIMIT_RS08210 or CIMIT_RS06695 or CIMIT_RS09265.
- H2O + Gly-Tyr <-> Glycine + L-Tyrosine in the cytosol. Gly-Try aminopeptidase (EC 3.4.11.2), encoded by (CIMIT_RS01960 and CIMIT_RS07525) or CIMIT_RS08210 or CIMIT_RS06695 or CIMIT_RS09265.
- H2O + Gly-Gln <-> Glycine + L-Glutamine in the cytosol. aminopeptidase (EC 3.4.13.18), encoded by (CIMIT_RS01960 and CIMIT_RS07525) or CIMIT_RS08210 or CIMIT_RS06695 or CIMIT_RS09265.
- H2O + Gly-Cys <-> Glycine + L-Cysteine in the cytosol. Gly-Cys aminopeptidase (EC 3.4.11.2), encoded by (CIMIT_RS01960 and CIMIT_RS07525) or CIMIT_RS08210 or CIMIT_RS06695 or CIMIT_RS09265.
- H2O + gly-glu-L <-> L-Glutamate + Glycine in the cytosol. methionyl aminopeptidase, encoded by (CIMIT_RS01960 and CIMIT_RS07525) or CIMIT_RS08210 or CIMIT_RS06695 or CIMIT_RS09265.
- ATP + L-Glutamate + 10-Formyltetrahydrofolate -> ADP + Phosphate + H+ + 10-Formyl-THF-L-glutamate in the cytosol. 10-Formyltetrahydrofolate:L-glutamate ligase (ADP-forming) (EC 6.3.2.12, 6.3.2.17), encoded by CIMIT_RS09140.
- H2O + ala-L-glu-L <-> L-Glutamate + L-Alanine in the cytosol. methionyl aminopeptidase, encoded by (CIMIT_RS01960 and CIMIT_RS07525) or CIMIT_RS08210 or CIMIT_RS06695 or CIMIT_RS09265.
- 2-Oxoglutarate + 4-Hydroxy-L-glutamate <-> L-Glutamate + 4-Hydroxy-2-oxoglutarate in the cytosol. 4-Hydroxy-L-glutamate:2-oxoglutarate aminotransferase (EC 2.6.1.23), encoded by CIMIT_RS06235.
- L-Glutamate + H+ + L-3-Cyanoalanine -> H2O + CO2 + gamma-Glutamyl-3-aminopropiononitrile in the cytosol. gamma-glutamyltranspeptidase family protein (EC 2.3.2.2), encoded by CIMIT_RS05990.
- H2O + ala-L-Thr-L <-> L-Alanine + L-Threonine in the cytosol. methionyl aminopeptidase, encoded by (CIMIT_RS01960 and CIMIT_RS07525) or CIMIT_RS08210 or CIMIT_RS06695 or CIMIT_RS09265.
- H2O + Ala-Gln <-> L-Alanine + L-Glutamine in the cytosol. aminopeptidase (EC 3.4.13.18), encoded by (CIMIT_RS01960 and CIMIT_RS07525) or CIMIT_RS08210 or CIMIT_RS06695 or CIMIT_RS09265.
- H2O + ala-L-asp-L <-> L-Alanine + L-Aspartate in the cytosol. aminopeptidase (EC 3.4.13.18), encoded by (CIMIT_RS01960 and CIMIT_RS07525) or CIMIT_RS08210 or CIMIT_RS06695 or CIMIT_RS09265.
- H2O + Ala-His <-> L-Alanine + L-Histidine in the cytosol. aminopeptidase (EC 3.4.13.18), encoded by (CIMIT_RS01960 and CIMIT_RS07525) or CIMIT_RS08210 or CIMIT_RS06695 or CIMIT_RS09265.
- H2O + H+ + met-L-ala-L <-> L-Alanine + L-Methionine in the cytosol. methionyl aminopeptidase, encoded by (CIMIT_RS01960 and CIMIT_RS07525) or CIMIT_RS08210 or CIMIT_RS06695 or CIMIT_RS09265.
- H2O + Gly-Met <-> Glycine + L-Methionine in the cytosol. aminopeptidase (EC 3.4.13.18), encoded by (CIMIT_RS01960 and CIMIT_RS07525) or CIMIT_RS08210 or CIMIT_RS06695 or CIMIT_RS09265.
- H2O + Gly-Leu <-> Glycine + L-Leucine in the cytosol. Gly-Leu aminopeptidase (EC 3.4.11.2), encoded by (CIMIT_RS01960 and CIMIT_RS07525) or CIMIT_RS08210 or CIMIT_RS06695 or CIMIT_RS09265.
- H2O + gly-asn-L <-> Glycine + L-Asparagine in the cytosol. methionyl aminopeptidase, encoded by (CIMIT_RS01960 and CIMIT_RS07525) or CIMIT_RS08210 or CIMIT_RS06695 or CIMIT_RS09265.
- 24 UDP-glucose + Isopentadecanoyllipoteichoic acid (n=24), linked, unsubstituted <-> 24 UDP + Isopentadecanoyllipoteichoic acid (n=24), linked, glucose substituted in the cytosol. isopentadecanoyl-lipoteichoic acid synthesis (n=24), linked, glucose substituted (EC 2.4.1.52), encoded by CIMIT_RS08135.
- 2 Phosphatidylglycerol dioctadecanoyl <-> Glycerol + Stearoylcardiolipin (B. subtilis) in the cytosol. stearoyl-cardiolipin synthase, encoded by CIMIT_RS10245.
- 2 Diisoheptadecanoylphosphatidylglycerol <-> Glycerol + Isoheptadecanoylcardiolipin (B. subtilis) in the cytosol. isoheptadecanoyl-cardiolipin synthase, encoded by CIMIT_RS10245.
- 2 Dianteisoheptadecanoylphosphatidylglycerol <-> Glycerol + Anteisoheptadecanoylcardiolipin (B. subtilis) in the cytosol. anteisoheptadecanoyl-cardiolipin synthase, encoded by CIMIT_RS10245.
- 2 Phosphatidylglycerol ditetradecanoyl <-> Glycerol + Myristoylcardiolipin (B. subtilis) in the cytosol. myristoyl-cardiolipin synthase, encoded by CIMIT_RS10245.
- 2 Diisohexadecanoylphosphatidylglycerol <-> Glycerol + Isohexadecanoylcardiolipin (B. subtilis) in the cytosol. isohexadecanoyl-cardiolipin synthase, encoded by CIMIT_RS10245.
- 2 Diisopentadecanoylphosphatidylglycerol <-> Glycerol + Isopentadecanoylcardiolipin (B. subtilis) in the cytosol. isopentadecanoyl-cardiolipin synthase, encoded by CIMIT_RS10245.
- 2 Phosphatidylglycerol dihexadecanoyl <-> Glycerol + Palmitoylcardiolipin (B. subtilis) in the cytosol. palmitoyl-cardiolipin synthase, encoded by CIMIT_RS10245.
- 2 Diisotetradecanoylphosphatidylglycerol <-> Glycerol + Isotetradecanoylcardiolipin (B. subtilis) in the cytosol. isotetradecanoyl-cardiolipin synthase, encoded by CIMIT_RS10245.
- 2 Dianteisopentadecanoylphosphatidylglycerol <-> Glycerol + Anteisopentadecanoylcardiolipin (B. subtilis) in the cytosol. anteisopentadecanoyl-cardiolipin synthase, encoded by CIMIT_RS10245.
- S-Adenosyl-homocysteine + H+ + 5-Methyltetrahydropteroyltri-L-glutamate <-> S-Adenosyl-L-methionine + Tetrahydropteroyltri-L-glutamate in the cytosol. Methyltransferase (EC 2.1.1.-), encoded by CIMIT_RS00130 and CIMIT_RS01795.
- NADPH + H+ + 8-methyl-3-oxo-nonanoyl-ACP <-> NADP + 8-methyl-3-hydroxy-nonanoyl-ACP in the cytosol. 8-methyl-3-oxo-nonanoyl-ACP:NADP+ oxidoreductase (EC 1.1.1.0), encoded by CIMIT_RS03850.
- H+ + ALCTT -> CO2 + ACTN in the cytosol. 2-Acetolactate carboxy-lyase (EC 4.1.1.5), encoded by CIMIT_RS02605.
- NAD + TTP <-> NADP + H+ + dTDP in the cytosol. NAD kinase (dTTP) (EC 2.7.1.23), encoded by CIMIT_RS05885.
- 24 UDP-N-acetylglucosamine + Palmitoyllipoteichoic acid (n=24), linked, unsubstituted <-> 24 UDP + Palmitoyllipoteichoic acid (n=24), linked, N-acetyl-D-glucosamine in the cytosol. palmitoyl-lipoteichoic acid synthesis (n=24), linked, N-acetylglucosamine substituted (EC 2.7.8.-), encoded by CIMIT_RS04895.
- H2O + gly-pro-L -> Glycine + L-Proline in the cytosol. methionyl aminopeptidase, encoded by (CIMIT_RS01960 and CIMIT_RS07525) or CIMIT_RS08210 or CIMIT_RS06695 or CIMIT_RS09265.
- ATP + CoA + fa4 -> PPi + AMP + fa4coa in the cytosol. FACOAL150(anteiso) (EC 6.2.1.3), encoded by CIMIT_RS11510 and CIMIT_RS01220 and CIMIT_RS08885 and CIMIT_RS01225 and CIMIT_RS09125 and CIMIT_RS01060.
- fa4coa + 1-anteisopentadecanoyl-sn-glycerol 3-phosphate -> CoA + H+ + 1,2-dianteisopentadecanoyl-sn-glycerol 3-phosphate in the cytosol. anteisopentadecanoyl-1-acylglycerol-3-phosphate O-acyltransferase (EC 2.3.1.51), encoded by CIMIT_RS08125 and CIMIT_RS10925.
- CTP + 1,2-dianteisopentadecanoyl-sn-glycerol 3-phosphate <-> PPi + H+ + CDP-1,2-dianteisopentadecanoylglycerol in the cytosol. anteisopentadecanoyl-phosphatidate cytidylyltransferase (EC 2.7.7.41), encoded by CIMIT_RS07560.
- Glycerol-3-phosphate + CDP-1,2-dianteisopentadecanoylglycerol <-> CMP + Dianteisopentadecanoylphosphatidylglycerophosphate in the cytosol. anteisopentadecanoyl-CDPdiacylglycerol:sn-glycerol-3-phosphate 3-phosphatidyltransferase (EC 2.7.8.5), encoded by CIMIT_RS06885 and CIMIT_RS07285.
- NADPH + H+ + 3-Oxooctodecanoyl-ACP <-> NADP + 3-Hydroxyoctodecanoyl-ACP in the cytosol. 3-Hydroxyoctodecanoyl-ACP:NADP+ oxidoreductase (EC 1.1.1.0), encoded by CIMIT_RS03850.
- 24 UDP-N-acetylglucosamine + Anteisopentadecanoyllipoteichoic acid (n=24), linked, unsubstituted <-> 24 UDP + Anteisopentadecanoyllipoteichoic acid (n=24), linked, N-acetyl-D-glucosamine in the cytosol. anteisopentadecanoyl-lipoteichoic acid synthesis (n=24), linked, N-acetylglucosamine substituted (EC 2.7.8.-), encoded by CIMIT_RS04895.
- H+ + strcoa + 1-octadecanoyl-sn-glycerol 3-phosphate -> CoA + 1,2-dioctadecanoyl-sn-glycerol 3-phosphate in the cytosol. stearoyl-1-acylglycerol-3-phosphate O-acyltransferase (EC 2.3.1.51), encoded by CIMIT_RS08125 and CIMIT_RS10925.
- ATP + H2CO3 + AIR -> ADP + Phosphate + H+ + 5'-Phosphoribosyl-4-carboxy-5-aminoimidazole in the cytosol. NCAIR synthetase and NCAIR mutase, encoded by CIMIT_RS02615 and CIMIT_RS02610.
- NADPH + H+ + 4-methyl-3-oxo-pentanoyl-ACP <-> NADP + 4-methyl-3-hydroxy-pentanoyl-ACP in the cytosol. 4-methyl-3-oxo-pentanoyl-ACP:NADP+ oxidoreductase (EC 1.1.1.0), encoded by CIMIT_RS03850.
- NADPH + H+ + 10-methyl-3-oxo-undecanoyl-ACP <-> NADP + 10-methyl-3-hydroxy-undecanoyl-ACP in the cytosol. 10-methyl-3-oxo-undecanoyl-ACP:NADP+ oxidoreductase (EC 1.1.1.0), encoded by CIMIT_RS03850.
- H2O + AIR <-> 0.5 O2 + Phosphate + H+ + Glycolaldehyde + Toxopyrimidine in the cytosol. 4-amino-5-hydroxymethyl-2-methylpyrimidine synthetase, encoded by CIMIT_RS02980.
- Acetyl-CoA + Carboxybiotin-carboxyl-carrier protein -> Malonyl-CoA + Holo-[carboxylase] in the cytosol. Acetyl-CoA:carbon-dioxide ligase (ADP-forming) (EC 6.4.1.2), encoded by CIMIT_RS02540.
- H+ + dATP + GMP <-> GDP + dADP in the cytosol. guanylate kinase (GMP:dATP), encoded by CIMIT_RS06630.
- -> RNA transcription in the cytosol. RNA transcription, encoded by CIMIT_RS07440 and CIMIT_RS07035 and CIMIT_RS01665 and CIMIT_RS11920 and CIMIT_RS07695 and CIMIT_RS07650 and CIMIT_RS01670 and CIMIT_RS07640 and CIMIT_RS01990 and CIMIT_RS11845.
- 24 UDP-glucose + Anteisoheptadecanoyllipoteichoic acid (n=24), linked, unsubstituted <-> 24 UDP + Anteisoheptadecanoyllipoteichoic acid (n=24), linked, glucose substituted in the cytosol. anteisoheptadecanoyl-lipoteichoic acid synthesis (n=24), linked, glucose substituted (EC 2.4.1.52), encoded by CIMIT_RS08135.
- O2 + 4 H+ + 4 Cytochrome c2+ <-> 2 H2O + 4 Cytochrome c3+ in the cytosol. Ferrocytochrome-c:oxygen oxidoreductase (EC 1.7.2.1, 1.9.3.1), encoded by CIMIT_RS08175 or CIMIT_RS09475 or CIMIT_RS08165.
- H2O + NAD + Aminoacetaldehyde -> NADH + Glycine + 2 H+ in the cytosol. aldehyde dehydrogenase (aminoacetaldehyde, NAD), encoded by CIMIT_RS07375 and CIMIT_RS10470 and CIMIT_RS08475.
- H2O + Ala-Leu -> L-Alanine + L-Leucine in the cytosol. aminopeptidase (EC 3.4.13.18), encoded by (CIMIT_RS01960 and CIMIT_RS07525) or CIMIT_RS08210 or CIMIT_RS06695 or CIMIT_RS09265.
- 24 UDP-glucose + Myristoyllipoteichoic acid (n=24), linked, unsubstituted <-> 24 UDP + Myristoyllipoteichoic acid (n=24), linked, glucose substituted in the cytosol. myristoyl-lipoteichoic acid synthesis (n=24), linked, glucose substituted (EC 2.4.1.52), encoded by CIMIT_RS08135.
- ATP + CoA + fa12 -> PPi + AMP + fa12coa in the cytosol. FACOAL170(anteiso) (EC 6.2.1.3), encoded by CIMIT_RS11510 and CIMIT_RS01220 and CIMIT_RS08885 and CIMIT_RS01225 and CIMIT_RS09125 and CIMIT_RS01060.
- fa12coa + 1-anteisoheptadecanoyl-sn-glycerol 3-phosphate -> CoA + H+ + 1,2-dianteisoheptadecanoyl-sn-glycerol 3-phosphate in the cytosol. anteisoheptadecanoyl-1-acylglycerol-3-phosphate O-acyltransferase (EC 2.3.1.51), encoded by CIMIT_RS08125 and CIMIT_RS10925.
- CTP + 1,2-dianteisoheptadecanoyl-sn-glycerol 3-phosphate <-> PPi + H+ + CDP-1,2-dianteisoheptadecanoylglycerol in the cytosol. anteisoheptadecanoyl-phosphatidate cytidylyltransferase (EC 2.7.7.41), encoded by CIMIT_RS07560.
- Glycerol-3-phosphate + CDP-1,2-dianteisoheptadecanoylglycerol <-> CMP + Dianteisoheptadecanoylphosphatidylglycerophosphate in the cytosol. anteisoheptadecanoyl-CDPdiacylglycerol:sn-glycerol-3-phosphate 3-phosphatidyltransferase (EC 2.7.8.5), encoded by CIMIT_RS06885 and CIMIT_RS07285.
- H2O + Dianteisoheptadecanoylphosphatidylglycerophosphate -> Phosphate + H+ + Dianteisoheptadecanoylphosphatidylglycerol in the cytosol. anteisoheptadecanoyl-Phosphatidylglycerophosphate phosphohydrolase (EC 3.1.3.27), no gene assigned.
- L-Serine + CDP-1,2-dianteisoheptadecanoylglycerol -> CMP + 2 H+ + Dianteisoheptadecanoylphosphatidylserine in the cytosol. anteisoheptadecanoyl-CDPdiacylglycerol-serine O-phosphatidyltransferase (EC 2.7.8.8), no gene assigned.
- 2 H+ + Dianteisoheptadecanoylphosphatidylserine -> CO2 + Dianteisoheptadecanoylphosphatidylethanolamine in the cytosol. anteisoheptadecanoyl-phosphatidylserine decarboxylase (EC 4.1.1.65), no gene assigned.
- Glycerol-3-phosphate + fa12coa -> CoA + 1-anteisoheptadecanoyl-sn-glycerol 3-phosphate in the cytosol. anteisoheptadecanoyl-glycerol-3-phosphate O-acyltransferase (EC 2.3.1.15), no gene assigned.
- -> Protein biosynthesis in the cytosol. Protein biosynthesis, encoded by CIMIT_RS01645 and CIMIT_RS06595 and CIMIT_RS01855 and CIMIT_RS01750 and CIMIT_RS02075 and CIMIT_RS05760 and CIMIT_RS01650 and CIMIT_RS09100 and CIMIT_RS01900 and CIMIT_RS03440 and CIMIT_RS01910 and CIMIT_RS10100 and CIMIT_RS01775 and CIMIT_RS01770 and CIMIT_RS01920 and CIMIT_RS09515 and CIMIT_RS01735 and CIMIT_RS05095 and CIMIT_RS01745 and CIMIT_RS07630 and CIMIT_RS01995 and CIMIT_RS01985 and CIMIT_RS01905 and CIMIT_RS09145 and CIMIT_RS06740 and CIMIT_RS01845 and CIMIT_RS11175 and CIMIT_RS02405 and CIMIT_RS01785 and CIMIT_RS01610 and CIMIT_RS11925 and CIMIT_RS07655 and CIMIT_RS03445 and CIMIT_RS06895 and CIMIT_RS09950 and CIMIT_RS01765 and CIMIT_RS06785 and CIMIT_RS03400 and CIMIT_RS01740 and CIMIT_RS01755 and CIMIT_RS07385 and CIMIT_RS05785 and CIMIT_RS10930 and CIMIT_RS03410 and CIMIT_RS05115 and CIMIT_RS10035 and CIMIT_RS03405 and CIMIT_RS03415 and CIMIT_RS09005 and CIMIT_RS01975 and CIMIT_RS05240 and CIMIT_RS01925 and CIMIT_RS11340 and CIMIT_RS01685 and CIMIT_RS01760 and CIMIT_RS05090 and CIMIT_RS01980 and CIMIT_RS04780 and CIMIT_RS07585 and CIMIT_RS07975 and CIMIT_RS01780 and CIMIT_RS01850 and CIMIT_RS06755 and CIMIT_RS05850 and CIMIT_RS01915 and CIMIT_RS05780 and CIMIT_RS11165 and CIMIT_RS02070 and CIMIT_RS01680 and CIMIT_RS03560 and CIMIT_RS05765 and CIMIT_RS09095.
- NADPH + H+ + 14-methyl-3-oxo-pentadecanoyl-ACP <-> NADP + 14-methyl-3-hydroxy-pentadecanoyl-ACP in the cytosol. 14-methyl-3-oxo-pentadecanoyl-ACP:NADP+ oxidoreductase (EC 1.1.1.0), encoded by CIMIT_RS03850.
- 45 UDP-glucose + Prenol-45n teichoic acid <-> 45 UDP + Prenol-45n teichoic acid-glucose substituted in the cytosol. Poly(glycerol-phosphate) alpha-glucosyltransferase (EC 2.4.1.52), encoded by CIMIT_RS08135.
- 24 UDP-glucose + Anteisopentadecanoyllipoteichoic acid (n=24), linked, unsubstituted <-> 24 UDP + Anteisopentadecanoyllipoteichoic acid (n=24), linked, glucose substituted in the cytosol. anteisopentadecanoyl-lipoteichoic acid synthesis (n=24), linked, glucose substituted (EC 2.4.1.52), encoded by CIMIT_RS08135.
- ATP + D-Fructose <-> ADP + H+ + D-fructose-6-phosphate in the cytosol. ATP:D-fructose 6-phosphotransferase (EC 2.7.1.1, 2.7.1.4), encoded by CIMIT_RS01825.
- D-mannose-6-phosphate <-> D-fructose-6-phosphate in the cytosol. D-mannose-6-phosphate aldose-ketose-isomerase (EC 5.3.1.8), encoded by CIMIT_RS02740.
- D-glucose-6-phosphate <-> D-fructose-6-phosphate in the cytosol. D-glucose-6-phosphate aldose-ketose-isomerase (EC 5.3.1.9), encoded by CIMIT_RS03330.